Pathway: Cysteine and methionine metabolism - Aminobacter sp. MDW-2
KEGG pathway amiw00270
Organism: Aminobacter sp. MDW-2 (Prokaryotes > Bacteria > Alphaproteobacteria > Aminobacter)
Genes are placed on KEGG's reference pathway by orthology. The organism may not use every step.
Only part of this genome's gene assignments is listed here.
Class: Metabolism > Amino acid metabolism

[Reactions]
- L-Serine <=> O-Acetyl-L-serine. L-Serine + Acetyl-CoA <=> O-Acetyl-L-serine + CoA (R00586, EC 2.3.1.30). Catalysed by serine O-acetyltransferase: cysE (H5P29_17050).
- 3-Phosphonooxypyruvate <=> 3-Phospho-D-glycerate. 3-Phospho-D-glycerate + NAD+ <=> 3-Phosphonooxypyruvate + NADH + H+ (R01513, EC 1.1.1.95). Catalysed by D-3-phosphoglycerate dehydrogenase / 2-oxoglutarate reductase: H5P29_07785.
